One subsystem of Model Exported from COBRA Toolbox (emilpaulitz/PCM), a genome-scale metabolic model of an organism or community that the file does not name: 29 reactions and 10 genes.

- Adenosine 5-triphosphate + L-Tyrosine + tRNA(Tyr) -> Adenosine 5-monophosphate + Diphosphate, Pyrophosphate + L-Tyrosyl-tRNA(Tyr) in the chloroplast. L-tyrosine:tRNA(Tyr) ligase (AMP-forming), encoded by ATN13_3G11730. Imported from aragem model, gpr from Uniprot
- Adenosine 5-monophosphate + Diphosphate, Pyrophosphate + L-Cysteinyl-tRNA(Cys) -> Adenosine 5-triphosphate + Cysteine + tRNA(Cys) in the chloroplast. L-Cysteine:tRNA(Cys) ligase (AMP-forming) (reversible), encoded by ATN13_2G30270.
- Adenosine 5-triphosphate + L-Alanine + tRNA(Ala) -> Adenosine 5-monophosphate + Diphosphate, Pyrophosphate + L-Alanyl-tRNA in the chloroplast. L-alanine:tRNA(Ala) ligase (AMP-forming), encoded by ATN13_5G29690. Imported from aragem model, gpr from Uniprot
- Adenosine 5-monophosphate + Diphosphate, Pyrophosphate + Glutaminyl-tRNA -> Adenosine 5-triphosphate + Glutamine + tRNA(Gln) in the chloroplast. L-glutamine:tRNA(Gln) ligase (AMP-forming) (reversible), no gene assigned.
- Adenosine 5-triphosphate + L-Arginine + tRNA(Arg) -> Adenosine 5-monophosphate + Diphosphate, Pyrophosphate + L-Arginyl-tRNA(Arg) in the chloroplast. L-arginine:tRNA(Arg) ligase (AMP-forming), no gene assigned. Imported from aragem model, gpr from Uniprot
- Adenosine 5-monophosphate + Diphosphate, Pyrophosphate + L-Histidyl-tRNA(His) -> Adenosine 5-triphosphate + L-Histidine + tRNA(His) in the chloroplast. L-histidine:tRNA(His) ligase (AMP-forming) (reversible), no gene assigned.
- Adenosine 5-triphosphate + L-Asparagine + tRNA(Asn) -> Adenosine 5-monophosphate + Diphosphate, Pyrophosphate + L-Asparaginyl-tRNA(Asn) in the chloroplast. L-asparagine:tRNA(Asn) ligase (AMP-forming), encoded by ATN13_4G24530. Imported from aragem model, gpr from Uniprot
- Adenosine 5-monophosphate + Diphosphate, Pyrophosphate + L-Isoleucyl-tRNA(Ile) -> Adenosine 5-triphosphate + L-Isoleucine + tRNA(Ile) in the chloroplast. L-Isoleucine:tRNA(Ile) ligase (AMP-forming) (reversible), encoded by ATN13_5G48420.
- Adenosine 5-triphosphate + Cysteine + tRNA(Cys) -> Adenosine 5-monophosphate + Diphosphate, Pyrophosphate + L-Cysteinyl-tRNA(Cys) in the chloroplast. L-Cysteine:tRNA(Cys) ligase (AMP-forming), encoded by ATN13_2G30270.
- Adenosine 5-monophosphate + Diphosphate, Pyrophosphate + L-Leucyl-tRNA -> Adenosine 5-triphosphate + L-Leucine + tRNA(Leu) in the chloroplast. L-leucine:tRNA(Leu) ligase (AMP-forming) (reversible), no gene assigned.
- Adenosine 5-triphosphate + Glutamine + tRNA(Gln) -> Adenosine 5-monophosphate + Diphosphate, Pyrophosphate + Glutaminyl-tRNA in the chloroplast. L-glutamine:tRNA(Gln) ligase (AMP-forming), no gene assigned.
- Adenosine 5-monophosphate + Diphosphate, Pyrophosphate + L-Methionyl-tRNA -> Adenosine 5-triphosphate + L-Methionine + tRNA(Met) in the chloroplast. L-Methionine:tRNAMet ligase (AMP-forming) (reversible), encoded by ATN13_3G50950.
- Adenosine 5-triphosphate + Glycine + tRNA(Gly) -> Adenosine 5-monophosphate + Diphosphate, Pyrophosphate + Glycyl-tRNA(Gly) in the chloroplast. glycine:tRNA(Gly) ligase (AMP-forming), encoded by ATN13_3G43830. Imported from aragem model, gpr from Uniprot
- Adenosine 5-monophosphate + Diphosphate, Pyrophosphate + L-Phenylalanyl-tRNA(Phe) -> Adenosine 5-triphosphate + tRNA(Phe) + Phenylalanine in the chloroplast. L-phenylalanine:tRNA(Ala) ligase (AMP-forming) (reversible), no gene assigned.
- Adenosine 5-triphosphate + L-Histidine + tRNA(His) -> Adenosine 5-monophosphate + Diphosphate, Pyrophosphate + L-Histidyl-tRNA(His) in the chloroplast. L-histidine:tRNA(His) ligase (AMP-forming), no gene assigned.
- Adenosine 5-monophosphate + Diphosphate, Pyrophosphate + L-Threonyl-tRNA(Thr) -> Adenosine 5-triphosphate + L-Threonine + tRNA(Thr) in the chloroplast. L-threonine:tRNA(Thr) ligase (AMP-forming) (reversible), no gene assigned.
- Adenosine 5-triphosphate + L-Isoleucine + tRNA(Ile) -> Adenosine 5-monophosphate + Diphosphate, Pyrophosphate + L-Isoleucyl-tRNA(Ile) in the chloroplast. L-Isoleucine:tRNA(Ile) ligase (AMP-forming), encoded by ATN13_5G48420.
- Adenosine 5-monophosphate + Diphosphate, Pyrophosphate + L-Tryptophanyl-tRNA(Trp) -> Adenosine 5-triphosphate + L-Tryptophan + tRNA(Trp) in the chloroplast. L-Tryptophan -tRNA(Trp) ligase (AMP-forming) (reversible), encoded by ATN13_2G25220.
- Adenosine 5-triphosphate + L-Leucine + tRNA(Leu) -> Adenosine 5-monophosphate + Diphosphate, Pyrophosphate + L-Leucyl-tRNA in the chloroplast. L-leucine:tRNA(Leu) ligase (AMP-forming), no gene assigned.
- Adenosine 5-monophosphate + Diphosphate, Pyrophosphate + L-Valyl-tRNA(Val) -> Adenosine 5-triphosphate + L-Valine + tRNA(Val) in the chloroplast. L-Valine:tRNAVal ligase (AMP-forming) (reversible), encoded by ATN13_5G24460.
- Adenosine 5-triphosphate + tRNA(Lys) + Lysine -> Adenosine 5-monophosphate + Diphosphate, Pyrophosphate + L-Lysyl-tRNA in the chloroplast. L-lysine:tRNALys ligase (AMP-forming), no gene assigned. Imported from aragem model, gpr from Uniprot
- Adenosine 5-triphosphate + L-Methionine + tRNA(Met) -> Adenosine 5-monophosphate + Diphosphate, Pyrophosphate + L-Methionyl-tRNA in the chloroplast. L-Methionine:tRNAMet ligase (AMP-forming), encoded by ATN13_3G50950.
- Adenosine 5-triphosphate + tRNA(Phe) + Phenylalanine -> Adenosine 5-monophosphate + Diphosphate, Pyrophosphate + L-Phenylalanyl-tRNA(Phe) in the chloroplast. L-phenylalanine:tRNA(Ala) ligase (AMP-forming), no gene assigned.
- Adenosine 5-triphosphate + L-Proline + tRNA(Pro) -> Adenosine 5-monophosphate + Diphosphate, Pyrophosphate + L-Prolyl-tRNA(Pro) in the chloroplast. L-proline:tRNA(Pro) ligase (AMP-forming), encoded by ATN13_5G51610. Imported from aragem model, gpr from Uniprot
- Adenosine 5-triphosphate + tRNA(Ser) + Serine -> Adenosine 5-monophosphate + Diphosphate, Pyrophosphate + L-Seryl-tRNA(Ser) in the chloroplast. L-serine:tRNA(Ser) ligase (AMP-forming), no gene assigned. Imported from aragem model, gpr from Uniprot
- Adenosine 5-triphosphate + L-Threonine + tRNA(Thr) -> Adenosine 5-monophosphate + Diphosphate, Pyrophosphate + L-Threonyl-tRNA(Thr) in the chloroplast. L-threonine:tRNA(Thr) ligase (AMP-forming), no gene assigned.
- Adenosine 5-triphosphate + L-Tryptophan + tRNA(Trp) -> Adenosine 5-monophosphate + Diphosphate, Pyrophosphate + L-Tryptophanyl-tRNA(Trp) in the chloroplast. L-Tryptophan -tRNA(Trp) ligase (AMP-forming), encoded by ATN13_2G25220.
- Adenosine 5-triphosphate + L-Valine + tRNA(Val) -> Adenosine 5-monophosphate + Diphosphate, Pyrophosphate + L-Valyl-tRNA(Val) in the chloroplast. L-Valine:tRNAVal ligase (AMP-forming), encoded by ATN13_5G24460.
- Adenosine 5-triphosphate + Aspartate + tRNA(Asp) -> Adenosine 5-monophosphate + Diphosphate, Pyrophosphate + L-Aspartyl-tRNA(Asp) in the chloroplast. L-aspartate:tRNA(Asp) ligase (AMP-forming), no gene assigned. Imported from aragem model, gpr from Uniprot

Genes: ATN13_3G11730, ATN13_5G29690, ATN13_4G24530, ATN13_2G30270, ATN13_3G43830, ATN13_5G48420, ATN13_3G50950, ATN13_5G51610, ATN13_2G25220, ATN13_5G24460

Subsystem: Aminoacyl-tRNA biosynthesis